Cardiolipin Biosynthesis CL(16:0/16:1(9Z)/18:3(9Z,12Z,15Z)/20:3(5Z,8Z,11Z)) (SMP0083527, PW084545)

Organism: Caenorhabditis elegans
Category: Metabolic

Summary
Cardiolipin (CL) is an important component of the inner mitochondrial membrane where it constitutes about 20% of the total lipid composition. It is essential for the optimal function of numerous enzymes that are involved in mitochondrial energy metabolism (Wikipedia). Cardiolipin biosynthesis occurs mainly in the mitochondria, but there also exists an alternative synthesis route for CDP-diacylglycerol that takes place in the endoplasmic reticulum. This second route may supplement this pathway. All membrane-localized enzymes are coloured dark green in the image. First, dihydroxyacetone phosphate (or glycerone phosphate) from glycolysis is used by the cytosolic enzyme glycerol-3-phosphate dehydrogenase [NAD(+)] to synthesize sn-glycerol 3-phosphate. Second, the mitochondrial outer membrane enzyme glycerol-3-phosphate acyltransferase esterifies an acyl-group to the sn-1 position of sn-glycerol 3-phosphate to form 1-acyl-sn-glycerol 3-phosphate (lysophosphatidic acid or LPA). Third, the enzyme 1-acyl-sn-glycerol-3-phosphate acyltransferase converts LPA into phosphatidic acid (PA or 1,2-diacyl-sn-glycerol 3-phosphate) by esterifying an acyl-group to the sn-2 position of the glycerol backbone. PA is then transferred to the inner mitochondrial membrane to continue cardiolipin synthesis. Fourth, magnesium-dependent phosphatidate cytidylyltransferase catalyzes the conversion of PA into CDP-diacylglycerol. Fifth, CDP-diacylglycerol--glycerol-3-phosphate 3-phosphatidyltransferase synthesizes phosphatidylglycerophosphate (PGP). Sixth, phosphatidylglycerophosphatase and protein-tyrosine phosphatase dephosphorylates PGP to form phosphatidylglycerol (PG). Last, cardiolipin synthase catalyzes the synthesis of cardiolipin by transferring a phosphatidyl group from a second CDP-diacylglycerol to PG.

Reactions and transport
1. NADH + Dihydroxyacetone phosphate + Hydrogen Ion => NAD + Glycerol 3-phosphate; enzyme: Glycerol-3-phosphate dehydrogenase [NAD(+)], cytoplasmic (gpdh-2)
2. Palmityl-CoA + Glycerol 3-phosphate => Coenzyme A + LPA(16:0/0:0); enzyme: Probable glycerol-3-phosphate acyltransferase, mitochondrial (acl-6)
3. LPA(16:0/0:0) + Palmitoleyl-CoA => Coenzyme A + PA(16:0/16:1(9Z)); enzyme: Putative 1-acyl-sn-glycerol-3-phosphate acyltransferase acl-1 (acl-1)
4. Transport: PA(16:0/16:1(9Z)) [Mitochondrial Outer Membrane] => PA(16:0/16:1(9Z)) [Mitochondrial Inner Membrane]
5. Cytidine triphosphate + PA(16:0/16:1(9Z)) => CDP-DG(16:0/16:1(9Z)) + Pyrophosphate; enzyme: Phosphatidate cytidylyltransferase (cdgs-1); EC 2.7.7.41
6. CDP-DG(16:0/16:1(9Z)) + Glycerol 3-phosphate => PGP(16:0/16:1(9Z)) + Cytidine monophosphate; enzyme: CDP-diacylglycerol--glycerol-3-phosphate 3-phosphatidyltransferase (pgs-1); EC 2.7.8.5
7. PGP(16:0/16:1(9Z)) + Water => PG(16:0/16:1(9Z)) + Phosphate; enzyme: Uncharacterized protein (F13D11.3)
8. PG(16:0/16:1(9Z)) + CDP-DG(18:3(9Z,12Z,15Z)/20:3(5Z,8Z,11Z)) => Cytidine monophosphate + CL(16:0/16:1(9Z)/18:3(9Z,12Z,15Z)/20:3(5Z,8Z,11Z)); enzyme: Probable cardiolipin synthase (CMP-forming) (crls-1)

Linked pathways
Glycolysis via Dihydroxyacetone phosphate

Proteins
Probable glycerol-3-phosphate dehydrogenase 2 (gpdh-2, P34517); Probable cardiolipin synthase (CMP-forming) (crls-1, O01916); Uncharacterized protein (F13D11.3, Q19388); CDP-diacylglycerol--glycerol-3-phosphate 3-phosphatidyltransferase (pgs-1, Q9BL79); Phosphatidate cytidylyltransferase (cdgs-1, P53439); Putative 1-acyl-sn-glycerol-3-phosphate acyltransferase acl-1 (acl-1, Q93841); Probable glycerol-3-phosphate acyltransferase, mitochondrial (acl-6, Q22949)

Metabolites
CDP-DG(16:0/16:1(9Z)); CDP-DG(18:3(9Z,12Z,15Z)/20:3(5Z,8Z,11Z)); CL(16:0/16:1(9Z)/18:3(9Z,12Z,15Z)/20:3(5Z,8Z,11Z)); Coenzyme A; Cytidine monophosphate; Cytidine triphosphate; Dihydroxyacetone phosphate; Glycerol 3-phosphate; Hydrogen Ion; LPA(16:0/0:0); NAD; NADH; PA(16:0/16:1(9Z)); PG(16:0/16:1(9Z)); PGP(16:0/16:1(9Z)); Palmitoleyl-CoA; Palmityl-CoA; Phosphate; Pyrophosphate; Water